Cholesterol metabolism in Campylobacter jejuni subsp jejuni LMG 23218
Subsystem of AGORA2 Campylobacter jejuni subsp jejuni LMG 23218, a genome-scale metabolic model of Campylobacter jejuni subsp jejuni LMG 23218, version 2.01. It holds 3 reactions and 2 genes.

- Dimethylallyl diphosphate + Isopentenyl diphosphate -> Geranyl diphosphate + Diphosphate in the cytosol. Dimethylallyltranstransferase (EC 2.5.1.1), encoded by unknown genes and CJE102_RS05065.
- Geranyl diphosphate + Isopentenyl diphosphate -> Farnesyl diphosphate + Diphosphate in the cytosol. Geranyltranstransferase (EC 2.5.1.10), encoded by unknown genes and CJE102_RS05065) or CJE102_RS05065.
- Farnesyl diphosphate + Isopentenyl diphosphate -> Diphosphate + trans,trans,cis-Geranylgeranyl diphosphate in the cytosol. Farnesyltranstransferase (Trans, Trans, Cis-Geranylgeranyl Diphosphate-Generating) (EC 2.5.1.-), encoded by CJE102_RS06040.

Genes: CJE102_RS05065, CJE102_RS06040